Cardiolipin Biosynthesis CL(10:0/16:1(9Z)/18:1(11Z)/20:1(11Z)) (SMP0004732, PW005530)

Organism: Saccharomyces cerevisiae
Category: Metabolite Pathway / Metabolic

Summary:
The biosynthesis of cardiolipin (CL) begins in the endoplasmic reticulum. Glycerone phosphate interacts with an NADPH resulting in the release of NADP and glycerol 3-phosphate. Glycerol 3-phosphate reacts with glycerol-3-phosphate O-acyltransferase resulting in the release of 1-acyl-sn-glycerol 3-phosphate (lysophosphatidic acid or LysoPA). The resulting compound reacts with an acyl-CoA via lysophosphatidate acyltransferase, resulting in the release of a phosphatidic acid (PA or 1,2-diacyl-sn-glycerol 3-phosphate). Phosphatidic acid is transported to the mitochondrial outer membrane. Once in, it gets transported into the mitochondrial inner membrane. The phosphatidic acid reacts with cytidine triphosphate through a phosphatidate cytidyltransferase resulting in the release of a CDP-diacylglycerol (CDP-DG). The resulting compound reacts with a glycerol 3-phosphate through a CDP-diacylglycerol-glycerol-3-phosphate 3-phosphatidyltransferase resulting in the release of cytidine monophosphate and phosphatidylglycerophosphate (PGP). PGP reacts with phosphatidylglycerophosphatase GEP4 resulting in the release of phosphatidylglycerol (PG). PG reacts with a CDP-DG through a cardiolipin synthase resulting in the release of CL and cytidine monophosphate. Cardiolipin remodelling begins with the removal of an acyl chain to form 1-monolysocardiolipin (1-MLCL) via the lipase Cld1p. This is followed by the enzyme Taz1p transferring an acyl chain from a phospholipid (e.g. phosphatidylcholine) to reform cardiolipin.

Proteins:
Glycerol-3-phosphate O-acyltransferase 2 (GPT2, P36148); Glycerol-3-phosphate O-acyltransferase 1 (SCT1, P32784); acyl-CoA:lyso-phospholipid acyltransferase (ALE1, Q08548); Probable 1-acyl-sn-glycerol-3-phosphate acyltransferase (SLC1, P33333); Lipase 4 (TGL4, P36165); Lysophosphatidic acid:oleoyl-CoA acyltransferase 1 (LOA1, Q06508); Lipase 5 (TGL5, Q12043); CDP-diacylglycerol--glycerol-3-phosphate 3-phosphatidyltransferase (PGS1, P25578); Phosphatidate cytidylyltransferase, mitochondrial (TAM41, P53230); Phosphatidylglycerophosphatase GEP4, mitochondrial (GEP4, P38812); Protein UPS1, mitochondrial (UPS1, Q05776); Mitochondrial distribution and morphology protein 34 (MDM34, P53083); Phosphatidate cytidylyltransferase (CDS1, P38221); Mitochondrial distribution and morphology protein 35 (MDM35, O60200); Maintenance of mitochondrial morphology protein 1 (MMM1, P41800); Mitochondrial distribution and morphology protein 10 (MDM10, P18409); Mitochondrial distribution and morphology protein 12 (MDM12, Q92328); Cardiolipin synthase (CMP-forming) (CRD1, Q07560); lipase Cldp1 (CENPK1137D_3078, N1P9W4); transacylase Taz1p (CENPK1137D_1833, N1NWI7)

Metabolites:
(2E)-Hexadecenoyl-CoA; 1-MLCL(0:0/16:0/16:0/16:0); 1-palmitoylglycerol 3-phosphate; 2-MLCL(16:0/16:0/16:0/0:0); CDP-DG(10:0/16:1(9Z)); CDP-DG(18:1(11Z)/20:1(11Z)); CL(10:0/16:1(9Z)/18:1(11Z)/20:1(11Z)); Coenzyme A; Cytidine monophosphate; Cytidine triphosphate; Glycerol 3-phosphate; Glycerone phosphate; Hydrogen Ion; NADP; NADPH; PA(10:0/16:1(9Z)); PG(16:0/16:0); PGP(16:0/16:0); Palmityl-CoA; Phosphate; Pyrophosphate; Water

Reactions:
1. Hydrogen Ion + Glycerone phosphate + NADPH => NADP + Glycerol 3-phosphate
2. (2E)-Hexadecenoyl-CoA + Glycerol 3-phosphate => Coenzyme A + 1-palmitoylglycerol 3-phosphate; enzyme: Glycerol-3-phosphate O-acyltransferase (GPT2, SCT1)
3. Palmityl-CoA + 1-palmitoylglycerol 3-phosphate => Coenzyme A + PA(10:0/16:1(9Z)); enzyme: oleoyl-CoA: lysophosphatidate acyltransferase (LOA1, ALE1, TGL4, SLC1, TGL5)
4. Transport: PA(10:0/16:1(9Z)) [Mitochondrial Outer Membrane] => PA(10:0/16:1(9Z)) [Inner Membrane]; transporter: Ups1/Mdm35p heterodimer (UPS1, MDM35)
5. Transport: PA(10:0/16:1(9Z)) [Endoplasmic Reticulum] => PA(10:0/16:1(9Z)) [Mitochondrial Outer Membrane]; transporter: ERMES COMPLEX (MMM1, MDM12, MDM10, MDM34)
6. PA(10:0/16:1(9Z)) + Cytidine triphosphate + Hydrogen Ion => CDP-DG(10:0/16:1(9Z)) + Pyrophosphate; enzyme: Phosphatidate cytidylyltransferase (CDS1, TAM41); EC 2.7.7.41
7. CDP-DG(10:0/16:1(9Z)) + Glycerol 3-phosphate => Cytidine monophosphate + PGP(16:0/16:0) + Hydrogen Ion; enzyme: CDP-diacylglycerol--glycerol-3-phosphate 3-phosphatidyltransferase (PGS1); EC 2.7.8.5
8. Water + PGP(16:0/16:0) => PG(16:0/16:0) + Phosphate; enzyme: Phosphatidylglycerophosphatase GEP4, mitochondrial (GEP4); EC 3.1.3.27
9. PG(16:0/16:0) + CDP-DG(18:1(11Z)/20:1(11Z)) => Cytidine monophosphate + CL(10:0/16:1(9Z)/18:1(11Z)/20:1(11Z)) + Hydrogen Ion; enzyme: Cardiolipin synthase (CMP-forming) (CRD1); EC 2.7.8.41
10. CL(10:0/16:1(9Z)/18:1(11Z)/20:1(11Z)) => CL(10:0/16:1(9Z)/18:1(11Z)/20:1(11Z)) (the change is not specified)
11. CL(10:0/16:1(9Z)/18:1(11Z)/20:1(11Z)) => 1-MLCL(0:0/16:0/16:0/16:0); enzyme: lipase Cldp1 (CENPK1137D_3078)
12. 1-MLCL(0:0/16:0/16:0/16:0) => 2-MLCL(16:0/16:0/16:0/0:0)
13. 2-MLCL(16:0/16:0/16:0/0:0) => 2-MLCL(16:0/16:0/16:0/0:0) (the change is not specified)
14. 2-MLCL(16:0/16:0/16:0/0:0) => CL(10:0/16:1(9Z)/18:1(11Z)/20:1(11Z)); enzyme: transacylase Taz1p (CENPK1137D_1833)

References:
PMID 8196651, PMID 7961476, PMID 15210723, PMID 7476212, PMID 8789261, PMID 9169874, PMID 11544256, PMID 8196765, PMID 24374639, PMID 7608137, PMID 1332308, PMID 8972579, PMID 8203164